One subsystem of Path2Models BMID000000141894, a genome-scale metabolic model of Clostridium difficile (strain R20291): 20 reactions and 14 genes.
The model assigns no subsystems; reactions are grouped by the KEGG pathway of their KEGG reaction, so a group may be only a fragment of its pathway. Arrows are two-way because the pipeline did not curate directions.

1. L-threonine ammonia-lyase (2-oxobutanoate-forming), EC 4.3.1.19
   NH4(+) + 2-oxobutanoate <=> L-threonine zwitterion  (intracellular)
   Genes: CDR20291_2406 or MetaCyc_GJP4_3162_MONOMER
   KEGG R00996

2. R03898, EC 4.2.1.35
   H2O + citraconate(2-) <=> D-erythro-3-methylmalate(2-)  (intracellular)
   Genes: CDR20291_0843 or CDR20291_0844
   KEGG R03898

3. (2R,3S)-3-methylmalate:NAD+ oxidoreductase, EC 1.1.1.85, 1.1.1.n5
   NADH(2-) + CO(2) + 2-oxobutanoate <=> D-erythro-3-methylmalate(2-) + NAD(+)  (intracellular)
   Genes: CDR20291_0845
   KEGG R00994

4. 3-Isopropylmalate:NAD+ oxidoreductase, EC 1.1.1.85
   H(+) + NADH(2-) + (2S)-2-isopropyl-3-oxosuccinate(2-) <=> NAD(+) + (2R,3S)-3-isopropylmalate(2-)  (intracellular)
   Genes: CDR20291_0845
   KEGG R04426

5. 3-Isopropylmalate hydro-lyase, EC 4.2.1.33
   (2R,3S)-3-isopropylmalate(2-) <=> 2-isopropylmaleate(2-) + H2O  (intracellular)
   Genes: CDR20291_0843 or CDR20291_0844 or MetaCyc_GJP4_918_MONOMER or MetaCyc_GJP4_919_MONOMER
   KEGG R04001

6. 2-Isopropylmalate hydro-lyase, EC 4.2.1.33
   (2S)-2-isopropylmalate(2-) <=> 2-isopropylmaleate(2-) + H2O  (intracellular)
   Genes: CDR20291_0843 or CDR20291_0844 or MetaCyc_GJP4_918_MONOMER or MetaCyc_GJP4_919_MONOMER
   KEGG R03968

7. 2-Acetolactate methylmutase, EC 1.1.1.86, 5.4.99.3
   3-hydroxy-3-methyl-2-oxobutanoate <=> 2-acetyllactate  (intracellular)
   Genes: CDR20291_1413
   KEGG R03052, R05071

8. pyruvate:pyruvate acetaldehydetransferase (decarboxylating), EC 2.2.1.6, 4.1.3.18
   H(+) + 2 pyruvate <=> CO(2) + 2-acetyllactate  (intracellular)
   Genes: CDR20291_1414 or MetaCyc_GJP4_1494_MONOMER
   KEGG R00006, R00226

9. pyruvate:2-oxobutanoate acetaldehydetransferase (decarboxylating), EC 2.2.1.6, 4.1.3.18
   H(+) + 2-oxobutanoate + pyruvate <=> (S)-2-hydroxy-2-ethyl-3-oxobutanoate + CO(2)  (intracellular)
   Genes: CDR20291_1414 or MetaCyc_GJP4_1494_MONOMER
   KEGG R08648

10. (S)-2-Aceto-2-hydroxybutanoate:NADP+ oxidoreductase (isomerizing), EC 1.1.1.86, 5.4.99.3
   (S)-2-hydroxy-2-ethyl-3-oxobutanoate <=> (R)-3-hydroxy-3-methyl-2-oxopentanoate  (intracellular)
   Genes: CDR20291_1413
   KEGG R05069

11. (R)-2,3-Dihydroxy-3-methylpentanoate:NADP+ oxidoreductase (isomerizing), EC 1.1.1.86
   H(+) + (R)-3-hydroxy-3-methyl-2-oxopentanoate + NADPH <=> (2R,3R)-2,3-dihydroxy-3-methylpentanoate + NADP(+)  (intracellular)
   Genes: CDR20291_1413
   KEGG R05068

12. (R)-2,3-Dihydroxy-3-methylpentanoate hydro-lyase, EC 4.2.1.9
   H2O + (S)-3-methyl-2-oxovalerate <=> (2R,3R)-2,3-dihydroxy-3-methylpentanoate  (intracellular)
   Genes: CDR20291_1927 or MetaCyc_GJP4_2005_MONOMER
   KEGG R05070

13. (R)-2,3-Dihydroxy-3-methylbutanoate:NADP+ oxidoreductase (isomerizing), EC 1.1.1.86
   H(+) + 3-hydroxy-3-methyl-2-oxobutanoate + NADPH <=> NADP(+) + 2,3-dihydroxy-3-methylbutanoate  (intracellular)
   Genes: CDR20291_1413
   KEGG R04440

14. 2,3-Dihydroxy-3-methylbutanoate hydro-lyase, EC 4.2.1.9
   2,3-dihydroxy-3-methylbutanoate <=> H2O + 3-methyl-2-oxobutanoate  (intracellular)
   Genes: CDR20291_1927 or MetaCyc_GJP4_2005_MONOMER
   KEGG R01209, R04441

15. acetyl-CoA:3-methyl-2-oxobutanoate C-acetyltransferase (thioester-hydrolysing, carboxymethyl-forming), EC 2.3.3.13, 4.1.3.12
   H2O + acetyl-CoA(4-) + 3-methyl-2-oxobutanoate <=> H(+) + CoA + (2S)-2-isopropylmalate(2-)  (intracellular)
   Genes: CDR20291_0842 or MetaCyc_GJP4_917_MONOMER
   KEGG R01213

16. L-Valine:2-oxoglutarate aminotransferase, EC 2.6.1.42, 2.6.1.6
   3-methyl-2-oxobutanoate + L-glutamate <=> L-valine zwitterion + 2-oxoglutarate  (intracellular)
   KEGG R01214

17. L-Isoleucine:2-oxoglutarate aminotransferase, EC 2.6.1.42, 2.6.1.67
   2-oxoglutarate + L-isoleucine zwitterion <=> (S)-3-methyl-2-oxovalerate + L-glutamate  (intracellular)
   KEGG R02199

18. L-Leucine:2-oxoglutarate aminotransferase, EC 2.6.1.42, 2.6.1.6, 2.6.1.67
   4-methyl-2-oxopentanoate + L-glutamate <=> L-leucine zwitterion + 2-oxoglutarate  (intracellular)
   KEGG R01090

19. R01652, EC 1.1.1.85
   H(+) + (2S)-2-isopropyl-3-oxosuccinate(2-) <=> CO(2) + 4-methyl-2-oxopentanoate  (intracellular)
   Genes: CDR20291_0845
   KEGG R01652

20. (R)-2-Methylmalate hydro-lyase, EC 4.2.1.35
   H2O + citraconate(2-) <=> D-citramalate(2-)  (intracellular)
   Genes: CDR20291_0843 or CDR20291_0844
   KEGG R03896

Subsystem: Valine, leucine and isoleucine biosynthesis